NAD metabolism in Bacteroides pyogenes DSM 20611 = JCM 6294
Subsystem of Bacteroides pyogenes DSM20611 (epalanques/MSBHH), a genome-scale metabolic model of Bacteroides pyogenes DSM 20611 = JCM 6294. It holds 19 reactions and 15 genes.

- Water + L-aspartate(1-) + O2 → Ammonium + Hydrogen peroxide + Oxaloacetate in the cytosol. L-aspartate oxidase (EC 1.4.3.16), encoded by g.207059.CDS.1417.
- L-aspartate(1-) + O2 → proton + Hydrogen peroxide + Iminoaspartate in the cytosol. L-aspartate oxidase (EC 1.4.3.16), encoded by g.207059.CDS.1417.
- Dihydroxyacetone phosphate + Iminoaspartate → 2 Water + hydrogenphosphate + quinolinate(2-) in the cytosol. quinolinate synthase (EC 4.1.99.-), encoded by g.207059.CDS.66.
- 2 proton + 5-Phospho-alpha-D-ribose 1-diphosphate + quinolinate(2-) → carbon dioxide + Diphosphate + Nicotinate D-ribonucleotide in the cytosol. nicotinate-nucleotide diphosphorylase (carboxylating) (EC 2.4.2.19), encoded by g.207059.CDS.2885 or g.207059.CDS.366.
- proton + ATP + Nicotinate D-ribonucleotide → Diphosphate + Deamino-NAD+ in the cytosol. nicotinate-nucleotide adenylyltransferase (EC 2.7.7.18), encoded by g.207059.CDS.1583 or g.207059.CDS.1583.
- Ammonium + ATP + Deamino-NAD+ → proton + AMP + Diphosphate + Nicotinamide adenine dinucleotide in the cytosol. NAD synthase (nh3) (EC 6.3.1.5), encoded by g.207059.CDS.516.
- Water + ATP + L-glutamine + Deamino-NAD+ → proton + AMP + Diphosphate + Nicotinamide adenine dinucleotide + L-glutamate(1-) in the cytosol. NAD synthase (glutamine-hydrolysing) (EC 6.3.5.1), encoded by g.207059.CDS.516.
- Nicotinate D-ribonucleotide + 5,6-Dimethylbenzimidazole → proton + Nicotinate + N1-(5-Phospho-alpha-D-ribosyl)-5,6-dimethylbenzimidazole in the cytosol. Nicotinate-nucleotide dimethylbenzimidazole phosphoribosyltransferase (EC 2.4.2.21), encoded by g.207059.CDS.1903.
- proton + 5-Phospho-alpha-D-ribose 1-diphosphate + Nicotinate → Diphosphate + Nicotinate D-ribonucleotide in the cytosol. NAPRTase (EC 6.3.4.21), encoded by g.207059.CDS.300.
- Water + Nicotinate D-ribonucleotide → hydrogenphosphate + Nicotinate D-ribonucleoside in the cytosol. Nicotinate D-ribonucleotide phosphohydrolase (EC 3.1.3.5), encoded by g.207059.CDS.2140 or g.207059.CDS.1596 or g.207059.CDS.1146.
- proton + Nicotinate + alpha-D-Ribose 1-phosphate ⇌ hydrogenphosphate + Nicotinate D-ribonucleoside in the cytosol. nucleotide phosphatase (EC 2.4.2.1), encoded by g.207059.CDS.293 or g.207059.CDS.1510.
- ATP + Nicotinamide adenine dinucleotide → proton + Nicotinamide adenine dinucleotide phosphate + ADP in the cytosol. NAD kinase (EC 2.7.1.23), encoded by g.207059.CDS.1716.
- Nicotinamide adenine dinucleotide + dTTP → proton + Nicotinamide adenine dinucleotide phosphate + dTDP in the cytosol. NAD kinase (dTTP) (EC 2.7.1.23), encoded by g.207059.CDS.1716.
- proton + ATP + NMN ⇌ Diphosphate + Nicotinamide adenine dinucleotide in the cytosol. nicotinamide-nucleotide adenylyltransferase (EC 2.7.4.6), encoded by g.207059.CDS.1583.
- proton + ADP + NMN → ATP + N-Ribosylnicotinamide in the cytosol. NMN phosphatase (EC 3.1.3.2), encoded by g.207059.CDS.2542.
- hydrogenphosphate + N-Ribosylnicotinamide ⇌ proton + alpha-D-Ribose 1-phosphate + Nicotinamide in the cytosol. purine-nucleoside phosphorylase (EC 3.4.2.1), encoded by g.207059.CDS.293 or g.207059.CDS.1510.
- Water + Nicotinamide → Ammonium + Nicotinate in the cytosol. nicotinamidase (EC 3.5.1.19), no gene assigned.
- Water + Nicotinamide adenine dinucleotide → proton + ADPribose + Nicotinamide in the cytosol. NAD nucleosidase (EC 3.2.2.5), no gene assigned.
- Fumarate + L-aspartate(1-) → proton + Iminoaspartate + Succinate in the cytosol. L-aspartate oxidase (EC 1.4.3.16), no gene assigned.